One subsystem of Path2Models BMID000000140953, a genome-scale metabolic model of Ralstonia solanacearum CFBP2957: 26 reactions and 24 genes.
The model assigns no subsystems; reactions are grouped by the KEGG pathway of their KEGG reaction, so a group may be only a fragment of its pathway. Arrows are two-way because the pipeline did not curate directions.

- H2O + heme b + Farnesyl diphosphate ⇌ diphosphate(3-) + ferroheme o in the intracellular. protoheme IX farnesyltransferase (EC 2.5.1.-), encoded by RCFBP_21115.
- ferroheme o ⇌ heme a in the intracellular. R07412, encoded by RCFBP_21116.
- ATP + L-glutamate + tRNA(Glu) ⇌ diphosphate(3-) + AMP + L-glutamyl-tRNA(Glu) in the intracellular. L-glutamate:tRNA(Glu) ligase (AMP-forming) (EC 6.1.1.17, 6.1.1.24), encoded by RCFBP_20254.
- H(+) + NADPH + L-glutamyl-tRNA(Glu) ⇌ (S)-4-amino-5-oxopentanoic acid zwitterion + NADP(+) + tRNA(Glu) in the intracellular. L-glutamate-semialdehyde: NADP+ oxidoreductase(L-glutamyl-tRNA(Glu)-forming) (EC 1.2.1.70), encoded by RCFBP_10556.
- 5-aminolevulinate ⇌ (S)-4-amino-5-oxopentanoic acid zwitterion in the intracellular. (S)-4-Amino-5-oxopentanoate 4,5-aminomutase (EC 5.4.3.8), encoded by RCFBP_20750.
- H(+) + GTP + adenosylcobinamide phosphate(1-) ⇌ diphosphate(3-) + adenosylcobinamide-GDP in the intracellular. R05222 (EC 2.7.7.62), encoded by RCFBP_11031.
- H(+) + GMP(3-) + adenosylcobalamin ⇌ adenosylcobinamide-GDP + alpha-ribazole in the intracellular. R05223 (EC 2.7.8.26), encoded by RCFBP_11026.
- alpha-ribazole + phosphate ⇌ alpha-ribazole 5'-phosphate(2-) + H2O in the intracellular. R04594 (EC 3.1.3.73), encoded by RCFBP_11027.
- H(+) + alpha-ribazole 5'-phosphate(2-) + nicotinate ⇌ 5,6-dimethylbenzimidazole + nicotinate beta-D-ribonucleotide in the intracellular. Nicotinate-nucleotide:dimethylbenzimidazole phospho-D-ribosyltransferase (EC 2.4.2.21), encoded by RCFBP_11025.
- 2 H(+) + heme b ⇌ Fe(2+) + Protoporphyrin in the intracellular. protoheme ferro-lyase (protoporphyrin-forming) (EC 4.99.1.1), encoded by RCFBP_10804.
- H(+) + 2 S-adenosyl-L-homocysteine + dihydrosirohydrochlorin ⇌ 2 S-adenosyl-L-methionine + uroporphyrinogen III(8-) in the intracellular. S-adenosyl-L-methionine:uroporphyrin-III C-methyltransferase (EC 2.1.1.107), encoded by RCFBP_11006.
- 2 CO(2) + 2 5'-deoxyadenosine + protoporphyrinogen(2-) + 2 L-methionine zwitterion ⇌ 2 S-adenosyl-L-methionine + coproporphyrinogen III(4-) in the intracellular. coproporphyrinogen-III:S-adenosyl-L-methionine oxidoreductase(decarboxylating) (EC 1.3.99.22), encoded by RCFBP_10193 or RCFBP_11253 or RCFBP_11204.
- 2 H(+) + dioxygen + coproporphyrinogen III(4-) ⇌ 2 CO(2) + 2 H2O + protoporphyrinogen(2-) in the intracellular. Coproporphyrinogen:oxygen oxidoreductase(decarboxylating) (EC 1.3.3.3), encoded by RCFBP_11204 or RCFBP_10193 or RCFBP_11253.
- 4 H(+) + uroporphyrinogen III(8-) ⇌ 4 CO(2) + coproporphyrinogen III(4-) in the intracellular. Uroporphyrinogen-III carboxy-lyase (EC 4.1.1.37), encoded by RCFBP_10165.
- 4 H(+) + uroporphyrinogen I ⇌ 4 CO(2) + coproporphyrinogen I in the intracellular. Uroporphyrinogen I carboxy-lyase (EC 4.1.1.37), encoded by RCFBP_10165.
- H2O + 4 porphobilinogen(1-) ⇌ 4 NH4(+) + preuroporphyrinogen(8-) in the intracellular. porphobilinogen:(4-[2-carboxyethyl]-3-[carboxymethyl]pyrrol-2-yl)methyltransferase (hydrolysing) (EC 2.5.1.61, 4.2.1.24, 4.3.1.8), encoded by RCFBP_11074.
- H(+) + 2 H2O + porphobilinogen(1-) ⇌ 2 5-aminolevulinate in the intracellular. 5-aminolevulinate hydro-lyase (adding 5-aminolevulinate and cyclizing; porphobilinogen-forming) (EC 4.2.1.24), encoded by RCFBP_10461.
- H(+) + cobalt-sirohydrochlorin ⇌ Co(2+) + sirohydrochlorin in the intracellular. sirohydrochlorin cobalt-lyase (EC 4.99.1.3), encoded by RCFBP_11008.
- H(+) + ATP + Cob(I)yrinate a,c diamide ⇌ adenosylcob(III)yrinate a,c-diamide + triphosphate(4-) in the intracellular. ATP:cob(I)yrinic acid-a,c-diamide Cobeta-adenosyltransferase (EC 2.5.1.17), encoded by RCFBP_10784 or RCFBP_11024.
- 4 H(+) + 4 ADP + adenosylcobyrate + 4 L-glutamate + 4 phosphate ⇌ adenosylcob(III)yrinate a,c-diamide + 4 H2O + 4 ATP + 4 L-glutamine zwitterion in the intracellular. R05225 (EC 6.3.5.10), encoded by RCFBP_11032.
- H(+) + cob(I)inamide + ATP ⇌ triphosphate(4-) + adenosylcobinamide in the intracellular. ATP:cobinamide Cobeta-adenosyltransferase (EC 2.5.1.17), encoded by RCFBP_10784 or RCFBP_11024.
- H(+) + ADP + adenosylcobinamide phosphate(1-) ⇌ ATP + adenosylcobinamide in the intracellular. R05221 (EC 2.7.1.156), encoded by RCFBP_11031.
- H(+) + GTP + adenosylcobinamide ⇌ H(+) + GDP(2-) + adenosylcobinamide phosphate(1-) in the intracellular. R06558 (EC 2.7.1.156), encoded by RCFBP_11031.
- H(+) + ADP + adenosylcobinamide phosphate(1-) + phosphate ⇌ (R)-1-ammoniopropan-2-yl phosphate(1-) + ATP + adenosylcobyrate in the intracellular. adenosylcobyric acid:(R)-1-aminopropan-2-yl phosphate ligase (EC 6.3.1.10), encoded by RCFBP_11029 or RCFBP_11030 or RCFBP_20530.
- H(+) + adenosylcobinamide + ADP + phosphate ⇌ (2R)-2-hydroxypropylammonium + ATP + adenosylcobyrate in the intracellular. adenosylcobyric acid:(R)-1-aminopropan-2-ol ligase (ADP-forming) (EC 6.3.1.10), encoded by RCFBP_11029 or RCFBP_11030 or RCFBP_20530.
- H2O + adenosylcobinamide ⇌ (2R)-2-hydroxypropylammonium + adenosylcobyrate in the intracellular. adenosylcobinamide amidohydrolase (EC 3.5.1.90), encoded by RCFBP_11029 or RCFBP_11030 or RCFBP_20530.

Subsystem: Porphyrin and chlorophyll metabolism